One subsystem of iIS312_Epimastigote_20260219_7166 (ranaabarghout/kinGEMs), a genome-scale metabolic model of an organism or community that the file does not name: 28 reactions and 30 genes.
The model file names no subsystems; reactions are grouped by the subsystem or pathway that their identifiers have in BiGG, VMH, KEGG or MetaCyc, so a group may be only a fragment of its pathway.

- FAD [mitochondria] + Glycerol 3-phosphate [cytosol] → Dihydroxyacetone phosphate [cytosol] + FADH2 [mitochondria]. Glycerol-3-phosphate dehydrogenase (FAD), mitochondrial (EC 1.1.99.5), encoded by TCDM_01026. Closed in the default model.
- Alpha-D-glucose 6 phosphate → Beta D glucose 6 phosphate C6H11O9P in the peroxisome/glyoxysome. Glucose-6-phosphateisomerase,glycosome, encoded by TCDM_05039.
- Beta D glucose 6 phosphate C6H11O9P → D-Fructose 6-phosphate in the peroxisome/glyoxysome. Glucose-6-phosphateisomerase,glycosome, encoded by TCDM_05039.
- ATP C10H12N5O13P3 + D-Fructose 6-phosphate → ADP C10H12N5O10P2 + D-Fructose 1,6-bisphosphate + H+ in the peroxisome/glyoxysome. Phosphofructokinase,glycosome, encoded by TCDM_00278.
- D-Fructose 1,6-bisphosphate + H2O → D-Fructose 6-phosphate + Phosphate in the peroxisome/glyoxysome. Fructosebisphosphatase,glycosomal, encoded by TCDM_05648.
- D-Fructose 1,6-bisphosphate → Dihydroxyacetone phosphate + Glyceraldehyde 3-phosphate in the peroxisome/glyoxysome. Fructose-bisphosphatealdolase,glycosome, encoded by TCDM_01107.
- Dihydroxyacetone phosphate → Glyceraldehyde 3-phosphate in the peroxisome/glyoxysome. Triose-phosphateisomerase,glycosome, encoded by TCDM_00802.
- Glyceraldehyde 3-phosphate + NAD+ + Phosphate → 3-Phospho-D-glyceroyl phosphate + H+ + NADH in the peroxisome/glyoxysome. Glyceraldehyde-3-phosphatedehydrogenase,glycosome, encoded by TCDM_02134 or TCDM_07514 or TCDM_12034 or TCDM_13011.
- 3-Phospho-D-glyceroyl phosphate + ADP C10H12N5O10P2 → 3-Phospho-D-glycerate + ATP C10H12N5O13P3 in the peroxisome/glyoxysome. Phosphoglyceratekinase, encoded by TCDM_14526.
- Alpha-D-glucose 6 phosphate → D-Fructose 6-phosphate in the peroxisome/glyoxysome. Glucose-6-phosphateisomerase,glycosome, encoded by TCDM_05039.
- A DASH D DASH glucose c → B DASH D DASH glucose c in the peroxisome/glyoxysome. Aldose1epimerase-likeprotein, encoded by TCDM_08335.
- ATP C10H12N5O13P3 + B DASH D DASH glucose c → ADP C10H12N5O10P2 + Beta D glucose 6 phosphate C6H11O9P + H+ in the peroxisome/glyoxysome. Glucokinase, encoded by TCDM_06590.
- ATP C10H12N5O13P3 + Phosphate + Pyruvate → AMP C10H12N5O7P + H+ + Phosphoenolpyruvate + Diphosphate in the peroxisome/glyoxysome. Pyruvate,phosphatedikinase.,glycosome, encoded by TCDM_00696.
- A DASH D DASH glucose c + ATP C10H12N5O13P3 → ADP C10H12N5O10P2 + Alpha-D-glucose 6 phosphate + H+ in the cytosol. Hexokinase(D-glucose:ATP), encoded by TCDM_04644.
- Alpha-D-glucose 6 phosphate → D-Fructose 6-phosphate in the cytosol. Glucose-6-phosphateisomerase,glycosome, encoded by TCDM_05039.
- Alpha-D-glucose 6 phosphate → Beta D glucose 6 phosphate C6H11O9P in the cytosol. Glucose-6-phosphate isomerase (EC 5.3.1.9, 5.1.3.15), encoded by TCDM_05039.
- Beta D glucose 6 phosphate C6H11O9P → D-Fructose 6-phosphate in the cytosol. Glucose 6 phosphate isomerase (EC 5.3.1.9), encoded by TCDM_05039.
- D-Fructose 1,6-bisphosphate + H2O → D-Fructose 6-phosphate + Phosphate in the cytosol. Fructose-bisphosphatase (EC 3.1.3.11), encoded by TCDM_05648.
- Fumarate + H2O → L-Malate in the peroxisome/glyoxysome. Fumarase,glycosome, encoded by TCDM_00874.
- L-Malate + NAD+ → H+ + NADH + Oxaloacetate in the peroxisome/glyoxysome. Malate dehydrogenase  peroxisomal (EC 1.1.1.37, 1.1.1.299), encoded by TCDM_04026 or TCDM_10378.
- ATP C10H12N5O13P3 + Oxaloacetate → ADP C10H12N5O10P2 + CO2 + Phosphoenolpyruvate in the peroxisome/glyoxysome. Phosphoenolpyruvatecarboxykinase,atp, encoded by TCDM_05454.
- ATP C10H12N5O13P3 + Glycerol → ADP C10H12N5O10P2 + Glycerol 3-phosphate + H+ in the peroxisome/glyoxysome. Glycerolkinase(reversible),glycosome, encoded by TCDM_00189.
- Glycerol 3-phosphate + NAD+ → Dihydroxyacetone phosphate + H+ + NADH in the peroxisome/glyoxysome. Sn-Glycerol-3-phosphate:NAD+ 2-oxidoreductase Glycerophospholipid metabolism EC:1.1.1.8 (EC 1.1.1.94), encoded by TCDM_07435. Closed in the default model.
- D-Glycerate 2-phosphate → H2O + Phosphoenolpyruvate in the cytosol. Enolase (EC 4.2.1.11), encoded by TCDM_02738 or TCDM_04067.
- ADP C10H12N5O10P2 + H+ + Phosphoenolpyruvate → ATP C10H12N5O13P3 + Pyruvate in the cytosol. Pyruvate kinase (EC 2.7.1.40), encoded by TCDM_00417.
- Fumarate + H+ + NADH → NAD+ + Succinate in the peroxisome/glyoxysome. Fumaratereductase,nad,glycosome, encoded by TCDM_07892.
- D-Glycerate 2-phosphate → 3-Phospho-D-glycerate in the cytosol. Phosphoglycerate mutase (EC 5.4.2.1, 5.4.2.11, 5.4.2.12), encoded by TCDM_02244 or TCDM_09487 or TCDM_05955.
- 3-Phospho-D-glycerate + ATP C10H12N5O13P3 → 3-Phospho-D-glyceroyl phosphate + ADP C10H12N5O10P2 in the cytosol. Phosphoglycerate kinase (EC 2.7.2.3), encoded by TCDM_02085 or TCDM_04469.

Genes: TCDM_05039, TCDM_00417, TCDM_04026, TCDM_10378, TCDM_00278, TCDM_05454, TCDM_01026, TCDM_08335, TCDM_00696, TCDM_07435, TCDM_04644, TCDM_05648, TCDM_00874, TCDM_00189, TCDM_02738, TCDM_04067, TCDM_02134, TCDM_07514, TCDM_12034, TCDM_13011, TCDM_00802, TCDM_14526, TCDM_01107, TCDM_07892, TCDM_06590, TCDM_02244, TCDM_09487, TCDM_05955, TCDM_02085, TCDM_04469

Subsystem: Glycolysis / Gluconeogenesis